CoA synthesis in Salmonella enterica subsp enterica serovar Agona str SH10GFN094
Subsystem of AGORA2 Salmonella enterica subsp enterica serovar Agona str SH10GFN094, a genome-scale metabolic model of Salmonella enterica subsp enterica serovar Agona str SH10GFN094, version 2.01. It holds 13 reactions and 12 genes.

reaction | equation | compartment | EC | gene rule | PMID
r0578: ATP:Pantothenate 4-Phosphotransferase | ATP + pantetheine <-> ADP + H+ + Pantetheine 4-phosphate | cytosol | 2.7.1.33 | 1262654.4.26_7.peg | -
PTPAT: Phosphopantetheine Adenylyltransferase (Ec 2.7.7.3) | ATP + H+ + Pantetheine 4-phosphate -> Dephospho-CoA + Diphosphate | cytosol | - | 1262654.4.2856_15.peg | -
DPCOAK: Dephospho Coenzyme A Kinase | ATP + Dephospho-CoA -> ADP + CoA + H+ | cytosol | 2.7.1.24 | 1262654.4.2597_12.peg | -
2DHPL: 2 dehydropantoate formaldehyde lyase 3 methyl 2 oxobutanoate forming | 2-Dehydropantoate <-> 3-methyl-2-oxobutanoate + formaldehyde | cytosol | - | F515_RS26130 | -
MOHMT: 3-methyl-2-oxobutanoate hydroxymethyltransferase | 3-methyl-2-oxobutanoate + H2O + 5,10-Methylenetetrahydrofolate -> 2-Dehydropantoate + 5,6,7,8-Tetrahydrofolate | cytosol | 2.1.2.11 | 1262654.4.2540.peg | -
DPR: 2-dehydropantoate 2-reductase | 2-Dehydropantoate + H+ + NADPH -> NADP+ + (R)-Pantoate | cytosol | 1.1.1.169 | 1262654.4.1842.peg or 1262654.4.2992.peg | -
PANTS: pantothenate synthase | beta-alanine + ATP + (R)-Pantoate -> AMP + H+ + (R)-Pantothenate + Diphosphate | cytosol | 6.3.2.1 | 1262654.4.2541.peg | -
PNTK: Pantothenate Kinase | ATP + (R)-Pantothenate -> D-4-Phosphopantothenate + ADP + H+ | cytosol | 2.7.1.33 | 1262654.4.26_7.peg | -
PPNCL3: Phosphopantothenate-Cysteine Ligase | D-4-Phosphopantothenate + ATP + L-cysteine -> N-((R)-4-Phosphopantothenoyl)-L-cysteine + AMP + H+ + Diphosphate | cytosol | 6.3.2.-, 6.3.2.5 | F515_RS37675 | -
PPCDC: Phosphopantothenoylcysteine Decarboxylase | N-((R)-4-Phosphopantothenoyl)-L-cysteine + H+ -> CO2 + Pantetheine 4-phosphate | cytosol | 4.1.1.36 | 1262654.4.2861.peg | -
r0671: (R)-4-Phosphopantothenate:L-Cysteine Ligase Ec:6.3.2.5 | D-4-Phosphopantothenate + CTP + L-cysteine -> N-((R)-4-Phosphopantothenoyl)-L-cysteine + CMP + H+ + Diphosphate | cytosol | 6.3.2.5 | 1262654.4.2861.peg | -
ACPS1: acyl-carrier protein synthase | apoprotein + CoA -> acyl carrier protein + H+ + adenosine 3,5-bismonophosphate(4-) | cytosol | 2.7.8.7 | F515_RS38280 | -
ACPpds: [acyl-carrier-protein] phosphodiesterase | acyl carrier protein + H2O -> apoprotein + H+ + Pantetheine 4-phosphate | cytosol | 3.1.4.14 | F515_RS33075 | -

Genes: F515_RS26130, F515_RS38280, F515_RS33075, 1262654.4.2597_12.peg, 1262654.4.1842.peg, 1262654.4.2992.peg, 1262654.4.2540.peg, 1262654.4.2541.peg, 1262654.4.26_7.peg, 1262654.4.2861.peg, F515_RS37675, 1262654.4.2856_15.peg